peptidoglycan cross-bridge biosynthesis IV (Weissella viridescens) in an organism or community that the file does not name
Subsystem of SRR22360842_bin.8 (ParkinsonLab/Chicken_microbiome), a genome-scale metabolic model of an organism or community that the file does not name. It holds 4 reactions and 3 genes.

1. L-Alanyl-tRNA:UDP-N-acetylmuramoyl-L-alanyl-D-glutamyl-L-lysyl-D- (rxn06836_c0), EC 2.3.2.10
   Undecaprenyl-diphospho-N-acetylmuramoyl-(N-acetylglucosamine)-L-alanyl-D-glutaminyl-L-lysyl-D-alanyl-D-alanine + 5 Glycyl-tRNA(Gly) <=> 5 H+ + Undecaprenyl-diphospho-N-acetylmuramoyl-(N-acetylglucosamine)-L- alanyl-D-glutaminyl-L-lysyl-(glycyl)5-D-alanyl-D-alanine + 5 tRNA(Gly)  (cytosol)
   Genes: k141_57944_1015_2199 or k141_89555_4951_6099 or k141_95606_772_1974

2. L-Alanyl-tRNA:UDP-N-acetylmuramoyl-L-alanyl-D-glutamyl-L-lysyl-D- (rxn06837_c0), EC 2.3.2.10
   5 Glycyl-tRNA(Gly) + Undecaprenyl-diphospho-N-acetylmuramoyl-(N-acetylglucosamine)-L-alanyl-D-isoglutaminyl-L-lysyl-D-alanyl-D-alanine <=> 4 H+ + 5 tRNA(Gly) + Undecaprenyl-diphospho-N-acetylmuramoyl-(N-acetylglucosamine)-L- alanyl-D-isoglutaminyl-L-lysyl-(glycyl)5-D-alanyl-D-alanine  (cytosol)
   Genes: k141_57944_1015_2199 or k141_89555_4951_6099 or k141_95606_772_1974

3. L-Alanyl-tRNA:UDP-N-acetylmuramoyl-L-alanyl-D-glutamyl-L-lysyl-D- (rxn06838_c0), EC 2.3.2.10
   5 Glycyl-tRNA(Gly) + Undecaprenyl-diphospho-N-acetylmuramoyl-(N-acetylglucosamine)-L-alanyl-D-glutaminyl-meso-2,6-diaminopimeloyl-D-alanyl-D-alanine <=> 5 H+ + 5 tRNA(Gly) + Undecaprenyl-diphospho-N-acetylmuramoyl-(N-acetylglucosamine)-L- alanyl-D-glutaminyl-meso-2,6-diaminopimeloyl-(glycyl)5-D-alanyl-D- alanine  (cytosol)
   Genes: k141_57944_1015_2199 or k141_89555_4951_6099 or k141_95606_772_1974

4. L-alanyl-tRNA:undecaprenyl-diphospho-N-acetylmuramoyl-(N-acetylglucosamine)-L-alanyl-gamma-D-glutamyl-L-lysyl-D-alanyl-D-alanine N6-alanyltransferase (rxn13996_c0), EC 2.3.2.10
   2 H+ + Undecaprenyl-diphospho-N-acetylmuramoyl-(N-acetylglucosamine)-L-alanyl-gamma-D-glutamyl-L-lysyl-D-alanyl-D-alanine + L-Alanyl-tRNA <=> tRNA(Ala) + Undecaprenyl-diphospho-N-acetylmuramoyl-(N-acetylglucosamine)-L-alanyl-gamma-D-glutamyl-L-lysyl-(L-alanyl)-D-alanyl-D-alanine  (cytosol)
   Genes: k141_57944_1015_2199 or k141_89555_4951_6099 or k141_95606_772_1974

Genes: k141_57944_1015_2199, k141_89555_4951_6099, k141_95606_772_1974